C3R17 (sirno/niche_expansion_data): Oxidative Phosphorylation
Organism: an organism or community that the file does not name
21 reactions and 31 genes.
The model file names no subsystems; reactions are grouped by the subsystem or pathway that their identifiers have in BiGG, VMH, KEGG or MetaCyc, so a group may be only a fragment of its pathway.

- ADP [cytosol] + Phosphate [cytosol] + 4 H+ [periplasm] => ATP [cytosol] + 3 H+ [cytosol] + H2O [cytosol]. ATP synthase (four protons for one ATP) (periplasm) (EC 3.6.3.14), encoded by SEED_fig_6666666_289152_peg_1516 or (SEED_fig_6666666_289152_peg_1166 and SEED_fig_6666666_289152_peg_1169) or (SEED_fig_6666666_289152_peg_1166 and SEED_fig_6666666_289152_peg_1516) or (SEED_fig_6666666_289152_peg_1516 and SEED_fig_6666666_289152_peg_3079).
- ATP [cytosol] + H2O [cytosol] + Calcium [extracellular space] => ADP [cytosol] + Calcium [cytosol] + H+ [cytosol] + Phosphate [cytosol]. Calcium transport via ABC system (EC 3.6.3.8), encoded by SEED_fig_6666666_289152_peg_3154.
- 4 H+ [cytosol] + 0.5 O2 [periplasm] + 2 Ferrocytochrome c6 [periplasm] => 2 H+ [periplasm] + H2O [periplasm] + 2 Ferricytochrome c6 [periplasm]. Cytochrome c oxidase, synechocystis (2 protons), encoded by SEED_fig_6666666_289152_peg_349 and SEED_fig_6666666_289152_peg_363.
- 4 H+ [cytosol] + 0.5 O2 [cytosol] + Ubiquinol-8 [cytosol] => H2O [cytosol] + Ubiquinone-8 [cytosol] + 4 H+ [periplasm]. Cytochrome oxidase bo3 (ubiquinol-8: 4 protons) (periplasm), encoded by SEED_fig_6666666_289152_peg_350.
- Ubiquinone-8 [cytosol] + D-Glucose [periplasm] + H2O [periplasm] => Ubiquinol-8 [cytosol] + D-Gluconate [periplasm] + H+ [periplasm]. Glucose dehydrogenase (ubiquinone-8 as acceptor) (periplasm), encoded by SEED_fig_6666666_289152_peg_3372 or SEED_fig_6666666_289152_peg_3445.
- L-Lactate + Ubiquinone-8 => Pyruvate + Ubiquinol-8 in the cytosol. L-Lactate dehydrogenase (ubiquinone) (EC 1.1.2.3), encoded by SEED_fig_6666666_289152_peg_3140.
- H2O + Pyruvate + Ubiquinone-8 => Acetate + CO2 + Ubiquinol-8 in the cytosol. Pyruvate oxidase, encoded by SEED_fig_6666666_289152_peg_3457.
- H+ + NADH + Ubiquinone-8 => NAD+ + Ubiquinol-8 in the cytosol. NADH dehydrogenase (ubiquinone-8 ), encoded by SEED_fig_6666666_289152_peg_4153 or SEED_fig_6666666_289152_peg_449.
- 2-Demethylmenaquinone 8 [cytosol] + 3.8 H+ [cytosol] + NADH [cytosol] => 2-Demethylmenaquinol 8 [cytosol] + NAD+ [cytosol] + 2.8 H+ [extracellular space]. NADH dehydrogenase (demethylmenaquinone-8 & 2.8 protons) (EC 1.6.5.3), encoded by SEED_fig_6666666_289152_peg_449.
- 2-Demethylmenaquinone 8 + H+ + NADH => 2-Demethylmenaquinol 8 + NAD+ in the cytosol. NADH dehydrogenase (demethylmenaquinone-8 & 0 protons), encoded by SEED_fig_6666666_289152_peg_4153 or SEED_fig_6666666_289152_peg_449.
- H+ + NADPH + Ubiquinone-8 => NADP+ + Ubiquinol-8 in the cytosol. NADPH Quinone Reductase (Ubiquinone-8), encoded by SEED_fig_6666666_289152_peg_2630.
- H+ + NADPH + Ubiquinone => NADP+ + Ubiquinol in the cytosol. QRr, encoded by SEED_fig_6666666_289152_peg_3018.
- H+ + NADPH + Oxidized thioredoxin => NADP+ + Reduced thioredoxin in the cytosol. Thioredoxin reductase (NADPH) (EC 1.8.1.9), encoded by SEED_fig_6666666_289152_peg_1461 or SEED_fig_6666666_289152_peg_1621 or SEED_fig_6666666_289152_peg_1979 or SEED_fig_6666666_289152_peg_2329 or SEED_fig_6666666_289152_peg_2821 or SEED_fig_6666666_289152_peg_3151 or (SEED_fig_6666666_289152_peg_1979 and SEED_fig_6666666_289152_peg_2329) or (SEED_fig_6666666_289152_peg_1979 and SEED_fig_6666666_289152_peg_527).
- 2 H+ [cytosol] + 2 Ferricytochrome c [cytosol] + Ubiquinol [cytosol] => 2 H+ [extracellular space] + 2 Ferrocytochrome c C42H53FeN8O6S2 [cytosol] + Ubiquinone [cytosol]. CYO1a, no gene assigned.
- 0.5 O2 + 2 Ferrocytochrome c C42H53FeN8O6S2 => H2O + 2 Ferricytochrome c in the cytosol. CYO1b, encoded by SEED_fig_6666666_289152_peg_363 or (SEED_fig_6666666_289152_peg_456 and SEED_fig_6666666_289152_peg_458) or (SEED_fig_6666666_289152_peg_350 and SEED_fig_6666666_289152_peg_363 and SEED_fig_6666666_289152_peg_364).
- 2 H+ [cytosol] + Menaquinol 8 [cytosol] + 0.5 O2 [cytosol] => H2O [cytosol] + Menaquinone 8 [cytosol] + 2 H+ [periplasm]. Cytochrome oxidase bd (menaquinol-8: 2 protons) (periplasm), encoded by SEED_fig_6666666_289152_peg_3640 and SEED_fig_6666666_289152_peg_3641.
- L-Lactate + Menaquinone 8 => Menaquinol 8 + Pyruvate in the cytosol. L-Lactate dehydrogenase (menaquinone) (EC 1.1.2.3), encoded by SEED_fig_6666666_289152_peg_3140.
- 2 H+ [cytosol] + Menaquinol 8 [cytosol] + Nitrate [cytosol] => H2O [cytosol] + Menaquinone 8 [cytosol] + Nitrite [cytosol] + 2 H+ [periplasm]. Nitrate reductase (Menaquinol-8) (periplasm), encoded by SEED_fig_6666666_289152_peg_475.
- H+ + Menaquinone 8 + NADH => Menaquinol 8 + NAD+ in the cytosol. NADH dehydrogenase (menaquinone-8 & 0 protons), encoded by SEED_fig_6666666_289152_peg_4153 or SEED_fig_6666666_289152_peg_449.
- 3 H+ [cytosol] + Menaquinone 8 [cytosol] + NADH [cytosol] => Menaquinol 8 [cytosol] + NAD+ [cytosol] + 2 H+ [extracellular space]. NADH dehydrogenase (menaquinone-8 & 2 protons) (EC 1.6.5.3), encoded by SEED_fig_6666666_289152_peg_449.
- 5 H+ + 3 NADH + Nitrite => 2 H2O + 3 NAD+ + Ammonium in the cytosol. Nitrite Reductase (NADH) (EC 1.7.1.4), encoded by SEED_fig_6666666_289152_peg_1301 or SEED_fig_6666666_289152_peg_1302 or (SEED_fig_6666666_289152_peg_1301 and SEED_fig_6666666_289152_peg_1302).